Anaplerotic Reactions in an organism or community that the file does not name
Subsystem of SRR9205921.asm1 (Gibbons-Lab/2021_microbiome_course_data), a genome-scale metabolic model of an organism or community that the file does not name. It holds 5 reactions and 5 genes.
The model file names no subsystems; reactions are grouped by the subsystem or pathway that their identifiers have in BiGG, VMH, KEGG or MetaCyc, so a group may be only a fragment of its pathway.

reaction | equation | compartment | EC | gene rule | PMID
Malic enzyme (NAD) | L-Malate + NAD+ => CO2 + NADH + Pyruvate | cytosol | 1.1.1.38, 1.1.1.39 | k141_79_41 | -
Malic enzyme (NADP) | L-Malate + NADP+ => CO2 + NADPH + Pyruvate | cytosol | 1.1.1.40 | k141_79_41 | -
Inorganic diphosphatase | H2O + Diphosphate => H+ + 2 Phosphate | cytosol | 3.6.1.1 | k141_138_124 or k141_34_46 or k141_63_4 | -
Inorganic triphosphatase | H2O + Inorganic triphosphate => H+ + Phosphate + Diphosphate | cytosol | 3.6.1.25 | k141_138_124 | -
Phosphoenolpyruvate carboxykinase | ATP + Oxaloacetate => ADP + CO2 + Phosphoenolpyruvate | cytosol | 4.1.1.49 | k141_69_249 | -